2-Oxocarboxylic acid metabolism - Micrococcus porci
KEGG pathway mpor01210
Organism: Micrococcus porci (Prokaryotes > Bacteria > Actinomycetota > Micrococcus)
Genes are placed on KEGG's reference pathway by orthology. The organism may not use every step.
Class: Pathway map

## Valine/isoleucine biosynthesis, pyruvate => valine / 2-oxobutanoate => isoleucine (module M00019, complete in this genome)
1) Pyruvate => (S)-2-Acetolactate. (S)-2-Acetolactate + CO2 <=> 2 Pyruvate (R00226, EC 2.2.1.6). Catalysed by acetolactate synthase I/II/III large subunit: KW076_02845, KW076_08820, KW076_10020, KW076_12245; acetolactate synthase I/III small subunit: ilvN (KW076_10015).
2) (S)-2-Acetolactate <=> 3-Hydroxy-3-methyl-2-oxobutanoic acid (R05071, EC 1.1.1.86). Catalysed by ketol-acid reductoisomerase: ilvC (KW076_10010).
3) 3-Hydroxy-3-methyl-2-oxobutanoic acid => (R)-2,3-Dihydroxy-3-methylbutanoate. (R)-2,3-Dihydroxy-3-methylbutanoate + NADP+ <=> 3-Hydroxy-3-methyl-2-oxobutanoic acid + NADPH + H+ (R04440, EC 1.1.1.86). Catalysed by ketol-acid reductoisomerase: ilvC.
- Alternative to steps 2-3: (S)-2-Acetolactate => (R)-2,3-Dihydroxy-3-methylbutanoate. (R)-2,3-Dihydroxy-3-methylbutanoate + NADP+ <=> (S)-2-Acetolactate + NADPH + H+ (R04439, EC 1.1.1.86). Catalysed by ketol-acid reductoisomerase: ilvC.
4) (R)-2,3-Dihydroxy-3-methylbutanoate => 3-Methyl-2-oxobutanoic acid. (R)-2,3-Dihydroxy-3-methylbutanoate <=> 3-Methyl-2-oxobutanoic acid + H2O (R04441, EC 4.2.1.9). Catalysed by dihydroxy-acid dehydratase: ilvD (KW076_10025).
5) 3-Methyl-2-oxobutanoic acid <=> L-Valine. L-Valine + 2-Oxoglutarate <=> 3-Methyl-2-oxobutanoic acid + L-Glutamate (R01214, EC 2.6.1.42). Catalysed by branched-chain amino acid aminotransferase: KW076_09990.
6) New starting compound: 2-Oxobutanoate => (S)-2-Aceto-2-hydroxybutanoate. Pyruvate + 2-Oxobutanoate <=> (S)-2-Aceto-2-hydroxybutanoate + CO2 (R08648, EC 2.2.1.6). Catalysed by acetolactate synthase I/II/III large subunit: KW076_02845, KW076_08820, KW076_10020, KW076_12245; acetolactate synthase I/III small subunit: ilvN.
7) (S)-2-Aceto-2-hydroxybutanoate <=> (R)-3-Hydroxy-3-methyl-2-oxopentanoate (R05069, EC 1.1.1.86). Catalysed by ketol-acid reductoisomerase: ilvC.
8) (R)-3-Hydroxy-3-methyl-2-oxopentanoate => (R)-2,3-Dihydroxy-3-methylpentanoate. (R)-2,3-Dihydroxy-3-methylpentanoate + NADP+ <=> (R)-3-Hydroxy-3-methyl-2-oxopentanoate + NADPH + H+ (R05068, EC 1.1.1.86). Catalysed by ketol-acid reductoisomerase: ilvC.
9) (R)-2,3-Dihydroxy-3-methylpentanoate => (S)-3-Methyl-2-oxopentanoic acid. (R)-2,3-Dihydroxy-3-methylpentanoate <=> (S)-3-Methyl-2-oxopentanoic acid + H2O (R05070, EC 4.2.1.9). Catalysed by dihydroxy-acid dehydratase: ilvD.
10) (S)-3-Methyl-2-oxopentanoic acid <=> L-Isoleucine. L-Isoleucine + 2-Oxoglutarate <=> (S)-3-Methyl-2-oxopentanoic acid + L-Glutamate (R02199, EC 2.6.1.42). Catalysed by branched-chain amino acid aminotransferase: KW076_09990.

## Citrate cycle, first carbon oxidation, oxaloacetate => 2-oxoglutarate (module M00010, complete in this genome)
1) Oxaloacetate + Acetyl-CoA => Citrate. Citrate + CoA <=> Acetyl-CoA + H2O + Oxaloacetate (R00351, EC 2.3.3.1, 2.3.3.5). Catalysed by citrate synthase: KW076_06325; 2-methylcitrate synthase: KW076_06995.
2) Citrate => Isocitrate. Citrate <=> cis-Aconitate + H2O (R01325, EC 4.2.1.3). Catalysed by aconitate hydratase A / 2-methylisocitrate dehydratase: acnA (KW076_07510). Then: Isocitrate <=> cis-Aconitate + H2O (R01900, EC 4.2.1.3). Catalysed by aconitate hydratase A / 2-methylisocitrate dehydratase: acnA. Alternatively: Citrate <=> Isocitrate (R01324, EC 4.2.1.3). Catalysed by aconitate hydratase A / 2-methylisocitrate dehydratase: acnA.
3) Isocitrate => 2-Oxoglutarate. Isocitrate + NADP+ <=> Oxalosuccinate + NADPH + H+ (R01899, EC 1.1.1.42). Catalysed by isocitrate dehydrogenase: KW076_12135. Then: Oxalosuccinate <=> 2-Oxoglutarate + CO2 (R00268, EC 1.1.1.42). Catalysed by isocitrate dehydrogenase: KW076_12135. Alternatively: Isocitrate + NADP+ <=> 2-Oxoglutarate + CO2 + NADPH + H+ (R00267, EC 1.1.1.42). Catalysed by isocitrate dehydrogenase: KW076_12135.

## Ornithine biosynthesis, glutamate => ornithine (module M00028, complete in this genome)
1) L-Glutamate => N-Acetyl-L-glutamate. Acetyl-CoA + L-Glutamate <=> CoA + N-Acetyl-L-glutamate (R00259, EC 2.3.1.1). Catalysed by amino-acid N-acetyltransferase: KW076_01175; glutamate N-acetyltransferase / amino-acid N-acetyltransferase: argJ (KW076_06890).
2) N-Acetyl-L-glutamate => N-Acetyl-L-glutamate 5-phosphate. ATP + N-Acetyl-L-glutamate <=> ADP + N-Acetyl-L-glutamate 5-phosphate (R02649, EC 2.7.2.8). Catalysed by acetylglutamate kinase: argB (KW076_06895).
3) N-Acetyl-L-glutamate 5-phosphate => N-Acetyl-L-glutamate 5-semialdehyde. N-Acetyl-L-glutamate 5-semialdehyde + Orthophosphate + NADP+ <=> N-Acetyl-L-glutamate 5-phosphate + NADPH + H+ (R03443, EC 1.2.1.38). Catalysed by N-acetyl-gamma-glutamyl-phosphate reductase: argC (KW076_06885).
4) N-Acetyl-L-glutamate 5-semialdehyde => N-Acetylornithine. N-Acetylornithine + 2-Oxoglutarate <=> N-Acetyl-L-glutamate 5-semialdehyde + L-Glutamate (R02283, EC 2.6.1.11). Catalysed by acetylornithine/N-succinyldiaminopimelate aminotransferase: KW076_06900.
5) N-Acetylornithine => L-Ornithine. N-Acetylornithine + L-Glutamate <=> L-Ornithine + N-Acetyl-L-glutamate (R02282, EC 2.3.1.35). Catalysed by glutamate N-acetyltransferase / amino-acid N-acetyltransferase: argJ.

## Leucine biosynthesis, 2-oxoisovalerate => 2-oxoisocaproate (module M00432, complete in this genome)
1) 3-Methyl-2-oxobutanoic acid + Acetyl-CoA => alpha-Isopropylmalate. alpha-Isopropylmalate + CoA <=> Acetyl-CoA + 3-Methyl-2-oxobutanoic acid + H2O (R01213, EC 2.3.3.13). Catalysed by 2-isopropylmalate synthase: leuA (KW076_07905).
2) alpha-Isopropylmalate => (2R,3S)-3-Isopropylmalate. alpha-Isopropylmalate <=> 2-Isopropylmaleate + H2O (R03968, EC 4.2.1.33). Catalysed by 3-isopropylmalate/(R)-2-methylmalate dehydratase large subunit: leuC (KW076_09885); 3-isopropylmalate/(R)-2-methylmalate dehydratase small subunit: leuD (KW076_09880). Then: (2R,3S)-3-Isopropylmalate <=> 2-Isopropylmaleate + H2O (R04001, EC 4.2.1.33). Catalysed by 3-isopropylmalate/(R)-2-methylmalate dehydratase large subunit: leuC; 3-isopropylmalate/(R)-2-methylmalate dehydratase small subunit: leuD.
3) (2R,3S)-3-Isopropylmalate => 4-Methyl-2-oxopentanoate. (2R,3S)-3-Isopropylmalate + NAD+ <=> (2S)-2-Isopropyl-3-oxosuccinate + NADH + H+ (R04426, EC 1.1.1.85). Catalysed by 3-isopropylmalate dehydrogenase: KW076_09995. Then: 4-Methyl-2-oxopentanoate + CO2 <=> (2S)-2-Isopropyl-3-oxosuccinate (R01652). Non-enzymatic.

## Isoleucine biosynthesis, pyruvate => 2-oxobutanoate (module M00535, partly present)
1) Pyruvate => (R)-2-Methylmalate. Reaction R07399. No gene is listed for this step.
2) (R)-2-Methylmalate => 2-Methylmaleate. (R)-2-Methylmalate <=> 2-Methylmaleate + H2O (R03896, EC 4.2.1.35). Catalysed by 3-isopropylmalate/(R)-2-methylmalate dehydratase large subunit: leuC; 3-isopropylmalate/(R)-2-methylmalate dehydratase small subunit: leuD.
3) 2-Methylmaleate => D-erythro-3-Methylmalate. 2-Methylmaleate + H2O <=> D-erythro-3-Methylmalate (R03898, EC 4.2.1.35). Catalysed by 3-isopropylmalate/(R)-2-methylmalate dehydratase large subunit: leuC; 3-isopropylmalate/(R)-2-methylmalate dehydratase small subunit: leuD.
4) D-erythro-3-Methylmalate => 2-Oxobutanoate. 2-Oxobutanoate + CO2 + NADH + H+ <=> D-erythro-3-Methylmalate + NAD+ (R00994, EC 1.1.1.85). Catalysed by 3-isopropylmalate dehydrogenase: KW076_09995.

## Further reactions
- L-Aspartate => 4-Phospho-L-aspartate. ATP + L-Aspartate <=> ADP + 4-Phospho-L-aspartate (R00480, EC 2.7.2.4). Catalysed by aspartate kinase: KW076_00590.
- 4-Phospho-L-aspartate => L-Aspartate 4-semialdehyde. L-Aspartate 4-semialdehyde + Orthophosphate + NADP+ <=> 4-Phospho-L-aspartate + NADPH + H+ (R02291, EC 1.2.1.11). Catalysed by aspartate-semialdehyde dehydrogenase: asd (KW076_05275).
- 2-Oxoglutarate <=> L-Glutamate. L-Alanine + 2-Oxoglutarate <=> Pyruvate + L-Glutamate (R00258, EC 2.6.1.2). Catalysed by alanine-synthesizing transaminase: KW076_05845.
- Links 2-Oxoglutarate + L-Phenylalanine and L-Glutamate + Phenylpyruvate. L-Phenylalanine + 2-Oxoglutarate <=> Phenylpyruvate + L-Glutamate (R00694, EC 2.6.1.1). Catalysed by aspartate aminotransferase: KW076_05375.
- Links 2-Oxoglutarate + L-Tyrosine and L-Glutamate + 3-(4-Hydroxyphenyl)pyruvate. L-Tyrosine + 2-Oxoglutarate <=> 3-(4-Hydroxyphenyl)pyruvate + L-Glutamate (R00734, EC 2.6.1.1). Catalysed by aspartate aminotransferase: KW076_05375.
- 2-Oxoglutarate => Succinyl-CoA. 2-Oxoglutarate + CoA + NAD+ <=> Succinyl-CoA + CO2 + NADH + H+ (R08549, EC 1.2.1.105). Catalysed by dihydrolipoyl dehydrogenase: lpdA (KW076_07355); multifunctional 2-oxoglutarate metabolism enzyme: KW076_10405.
- 2-Oxoadipate => Glutaryl-CoA. 2-Oxoadipate + CoA + NAD+ <=> Glutaryl-CoA + CO2 + NADH + H+ (R01933, EC 1.2.1.-). Catalysed by dihydrolipoyl dehydrogenase: lpdA.
- 2-Oxoadipate <=> L-2-Aminoadipate. L-2-Aminoadipate + 2-Oxoglutarate <=> 2-Oxoadipate + L-Glutamate (R01939, EC 2.6.1.39). Catalysed by 2-aminoadipate transaminase: KW076_08825.
- Pyruvate => Acetyl-CoA. Pyruvate + CoA + NAD+ <=> Acetyl-CoA + CO2 + NADH + H+ (R00209, EC 1.2.1.104). Catalysed by pyruvate dehydrogenase E1 component: aceE (KW076_09635); dihydrolipoyl dehydrogenase: lpdA; pyruvate dehydrogenase E2 component (dihydrolipoyllysine-residue acetyltransferase): sucB (KW076_07350).
- 3-Methyl-2-oxobutanoic acid => 2-Methylpropanoyl-CoA. 3-Methyl-2-oxobutanoic acid + CoA + NAD+ <=> 2-Methylpropanoyl-CoA + CO2 + NADH + H+ (R01210, EC 1.2.1.25). Catalysed by 2-oxoisovalerate dehydrogenase E1 component subunit alpha: KW076_05110, KW076_10865; 2-oxoisovalerate dehydrogenase E1 component subunit beta: KW076_05115, KW076_10860; dihydrolipoyl dehydrogenase: lpdA; 2-oxoisovalerate dehydrogenase E2 component (dihydrolipoyl transacylase): KW076_05120, KW076_10855.
- 2-Oxobutanoate <=> (S)-2-Aminobutanoate. (S)-2-Aminobutanoate + 2-Oxoglutarate <=> 2-Oxobutanoate + L-Glutamate (R10991, EC 2.6.1.42). Catalysed by branched-chain amino acid aminotransferase: KW076_09990.
- (S)-3-Methyl-2-oxopentanoic acid => (S)-2-Methylbutanoyl-CoA. (S)-3-Methyl-2-oxopentanoic acid + CoA + NAD+ <=> (S)-2-Methylbutanoyl-CoA + CO2 + NADH + H+ (R03171, EC 1.2.1.25). Catalysed by 2-oxoisovalerate dehydrogenase E1 component subunit alpha: KW076_05110, KW076_10865; 2-oxoisovalerate dehydrogenase E1 component subunit beta: KW076_05115, KW076_10860; dihydrolipoyl dehydrogenase: lpdA; 2-oxoisovalerate dehydrogenase E2 component (dihydrolipoyl transacylase): KW076_05120, KW076_10855.
- Oxaloacetate <=> L-Aspartate. L-Aspartate + 2-Oxoglutarate <=> Oxaloacetate + L-Glutamate (R00355, EC 2.6.1.1). Catalysed by aspartate aminotransferase: KW076_05375.
- alpha-Isopropylmalate => (2R,3S)-3-Isopropylmalate. (2R,3S)-3-Isopropylmalate <=> alpha-Isopropylmalate (R10170, EC 4.2.1.33). Catalysed by 3-isopropylmalate/(R)-2-methylmalate dehydratase large subunit: leuC; 3-isopropylmalate/(R)-2-methylmalate dehydratase small subunit: leuD.
- (2R,3S)-3-Isopropylmalate => 4-Methyl-2-oxopentanoate. (2R,3S)-3-Isopropylmalate + NAD+ <=> 4-Methyl-2-oxopentanoate + CO2 + NADH + H+ (R10052, EC 1.1.1.85). Catalysed by 3-isopropylmalate dehydrogenase: KW076_09995.
- 4-Methyl-2-oxopentanoate <=> L-Leucine. L-Leucine + 2-Oxoglutarate <=> 4-Methyl-2-oxopentanoate + L-Glutamate (R01090, EC 2.6.1.42). Catalysed by branched-chain amino acid aminotransferase: KW076_09990.
- 4-Methyl-2-oxopentanoate => 3-Methylbutanoyl-CoA. 4-Methyl-2-oxopentanoate + CoA + NAD+ <=> 3-Methylbutanoyl-CoA + CO2 + NADH + H+ (R01651, EC 1.2.1.25). Catalysed by 2-oxoisovalerate dehydrogenase E1 component subunit alpha: KW076_05110, KW076_10865; 2-oxoisovalerate dehydrogenase E1 component subunit beta: KW076_05115, KW076_10860; dihydrolipoyl dehydrogenase: lpdA; 2-oxoisovalerate dehydrogenase E2 component (dihydrolipoyl transacylase): KW076_05120, KW076_10855.
- L-Alanine <=> Pyruvate. L-Alanine + Glyoxylate <=> Pyruvate + Glycine (R00369, EC 2.6.1.-). Catalysed by 2-aminoadipate transaminase: KW076_08825.
- 2-(2'-Methylthio)ethylmalic acid <=> 3-(2'-Methylthio)ethylmalic acid (R08620, EC 4.2.1.170). Catalysed by 3-isopropylmalate/(R)-2-methylmalate dehydratase large subunit: leuC.
- Links 2-Oxo-5-methylthiopentanoic acid and Homomethionine. 2-Oxo-5-methylthiopentanoic acid + L-Amino acid <=> Homomethionine + 2-Oxo acid (R08622, EC 2.6.1.-). Catalysed by branched-chain amino acid aminotransferase: KW076_09990.
- 2-(3'-Methylthio)propylmalic acid <=> 3-(3'-Methylthio)propylmalic acid (R08624, EC 4.2.1.170). Catalysed by 3-isopropylmalate/(R)-2-methylmalate dehydratase large subunit: leuC.
- Links 2-Oxo-6-methylthiohexanoic acid and Dihomomethionine. 2-Oxo-6-methylthiohexanoic acid + L-Amino acid <=> Dihomomethionine + 2-Oxo acid (R08626, EC 2.6.1.-). Catalysed by branched-chain amino acid aminotransferase: KW076_09990.
- 2-(4'-Methylthio)butylmalic acid <=> 3-(4'-Methylthio)butylmalic acid (R08628, EC 4.2.1.170). Catalysed by 3-isopropylmalate/(R)-2-methylmalate dehydratase large subunit: leuC.
- 2-(5'-Methylthio)pentylmalic acid <=> 3-(5'-Methylthio)pentylmalic acid (R08634, EC 4.2.1.170). Catalysed by 3-isopropylmalate/(R)-2-methylmalate dehydratase large subunit: leuC.
- 2-(6'-Methylthio)hexylmalic acid <=> 3-(6'-Methylthio)hexylmalic acid (R08641, EC 4.2.1.170). Catalysed by 3-isopropylmalate/(R)-2-methylmalate dehydratase large subunit: leuC.
- 2-(7'-Methylthio)heptylmalic acid <=> 3-(7'-Methylthio)heptylmalic acid (R08645, EC 4.2.1.170). Catalysed by 3-isopropylmalate/(R)-2-methylmalate dehydratase large subunit: leuC.

## Modules complete in this genome
- Valine/isoleucine biosynthesis, pyruvate => valine / 2-oxobutanoate => isoleucine (M00019)
- Ornithine biosynthesis, glutamate => ornithine (M00028)
- Citrate cycle, first carbon oxidation, oxaloacetate => 2-oxoglutarate (M00010)
- Citrate cycle, second carbon oxidation, 2-oxoglutarate => oxaloacetate (M00011)
- Leucine biosynthesis, 2-oxoisovalerate => 2-oxoisocaproate (M00432)
- Pyruvate oxidation, pyruvate => acetyl-CoA (M00307)
